Aromatic Compound degradation in an organism or community that the file does not name
Subsystem of NT5013 (franciscozorrilla/melanie_screen_GEMs), a genome-scale metabolic model of an organism or community that the file does not name. It holds 4 reactions.
The model file names no subsystems; reactions are grouped by the subsystem or pathway that their identifiers have in BiGG, VMH, KEGG or MetaCyc, so a group may be only a fragment of its pathway.

reaction | equation | compartment | EC | gene rule | PMID
BCOALIG: Benzoate CoA ligase | ATP + CoA + 4 H+ + Benzoate -> AMP + Diphosphate + Benzoyl-CoA | cytosol | 6.2.1.25 | - | -
BSCT: Benzoylsuccinyl-CoA thiolase | CoA + 4 H+ + O-Succinylbenzoyl-CoA <-> Succinyl-CoA + Benzoyl-CoA | cytosol | - | - | -
SUCBZT2: Succinyl:4-hydroxybenzoate CoA transferase | 4-Hydroxybenzoate + Succinyl-CoA <-> Succinate + 4 hydroxybenoyl CoA | cytosol | - | - | -
4HBZR: 4-hydroxybenzoylCoA reducatse | 6 H+ + 4 hydroxybenoyl CoA + Ferredoxin (reduced form 4:2) -> H2O + Benzoyl-CoA + Ferredoxin (oxidized form 4:2) | cytosol | - | - | -